Path2Models BMID000000141371: Fatty acid degradation
Organism: Nitrosococcus watsoni (strain C-113)
34 reactions and 14 genes.
The model assigns no subsystems; reactions are grouped by the KEGG pathway of their KEGG reaction, so a group may be only a fragment of its pathway. Arrows are two-way because the pipeline did not curate directions.

1. Palmitoyl-CoA:oxygen 2-oxidoreductase, EC 1.3.3.6, 1.3.8.7, 1.3.8.8, 1.3.8.9, 1.3.99.-, 1.3.99.13, 1.3.99.3
   H(+) + palmitoyl-CoA + FAD <=> H(+) + FADH2 + (E)-hexadec-2-enoyl-CoA  (intracellular)
   Genes: Nwat_1381

2. (S)-3-Hydroxyhexadecanoyl-CoA hydro-lyase, EC 4.2.1.17, 4.2.1.74
   H2O + (E)-hexadec-2-enoyl-CoA <=> (S)-3-hydroxypalmitoyl-CoA  (intracellular)
   Genes: Nwat_1383 or Nwat_2284

3. (S)-3-Hydroxyhexadecanoyl-CoA:NAD+ oxidoreductase, EC 1.1.1.211, 1.1.1.35
   H(+) + NADH(2-) + 3-oxopalmitoyl-CoA(4-) <=> NAD(+) + (S)-3-hydroxypalmitoyl-CoA  (intracellular)
   Genes: Nwat_1383 or Nwat_2284

4. (S)-3-Hydroxybutanoyl-CoA:NAD+ oxidoreductase, EC 1.1.1.157, 1.1.1.211, 1.1.1.35
   H(+) + NADH(2-) + acetoacetyl-CoA(4-) <=> (S)-3-hydroxybutanoyl-CoA(4-) + NAD(+)  (intracellular)
   Genes: Nwat_1383 or Nwat_2284

5. (S)-3-Hydroxybutanoyl-CoA hydro-lyase, EC 4.2.1.-, 4.2.1.116, 4.2.1.17, 4.2.1.55
   H2O + crotonoyl-CoA(4-) <=> (S)-3-hydroxybutanoyl-CoA(4-)  (intracellular)
   Genes: Nwat_1383 or Nwat_2284

6. (S)-3-Hydroxybutanoyl-CoA 3-epimerase, EC 5.1.2.3
   (R)-3-hydroxybutanoyl-CoA(4-) <=> (S)-3-hydroxybutanoyl-CoA(4-)  (intracellular)
   Genes: Nwat_1383 or Nwat_2284

7. (S)-hydroxyhexanoyl-CoA:NAD+ oxidoreductase, EC 1.1.1.211, 1.1.1.35
   H(+) + NADH(2-) + 3-oxohexanoyl-CoA <=> (S)-3-hydroxyhexanoyl-CoA + NAD(+)  (intracellular)
   Genes: Nwat_1383 or Nwat_2284

8. (S)-Hydroxyhexanoyl-CoA hydro-lyase, EC 4.2.1.-, 4.2.1.17, 4.2.1.74
   H2O + trans-hex-2-enoyl-CoA <=> (S)-3-hydroxyhexanoyl-CoA  (intracellular)
   Genes: Nwat_1383 or Nwat_2284

9. (S)-hydroxyoctanoyl-CoA:NAD+ oxidoreductase, EC 1.1.1.211, 1.1.1.35
   H(+) + NADH(2-) + 3-oxooctanoyl-CoA <=> (S)-3-hydroxyoctanoyl-CoA + NAD(+)  (intracellular)
   Genes: Nwat_1383 or Nwat_2284

10. (S)-Hydroxyoctanoyl-CoA hydro-lyase, EC 4.2.1.17, 4.2.1.74
   H2O + trans-oct-2-enoyl-CoA <=> (S)-3-hydroxyoctanoyl-CoA  (intracellular)
   Genes: Nwat_1383 or Nwat_2284

11. (S)-hydroxydecanoyl-CoA:NAD+ oxidoreductase, EC 1.1.1.211, 1.1.1.35
   H(+) + NADH(2-) + 3-oxodecanoyl-CoA <=> (S)-3-hydroxydecanoyl-CoA + NAD(+)  (intracellular)
   Genes: Nwat_1383 or Nwat_2284

12. (S)-Hydroxydecanoyl-CoA hydro-lyase, EC 4.2.1.17, 4.2.1.74
   H2O + trans-dec-2-enoyl-CoA <=> (S)-3-hydroxydecanoyl-CoA  (intracellular)
   Genes: Nwat_1383 or Nwat_2284

13. (S)-3-hydroxydodecanoyl-CoA:NAD+ oxidoreductase, EC 1.1.1.211, 1.1.1.35
   H(+) + NADH(2-) + 3-oxolauroyl-CoA <=> (S)-3-hydroxylauroyl-CoA + NAD(+)  (intracellular)
   Genes: Nwat_1383 or Nwat_2284

14. (S)-3-Hydroxydodecanoyl-CoA hydro-lyase, EC 4.2.1.17, 4.2.1.74
   H2O + trans-dodec-2-enoyl-CoA(4-) <=> (S)-3-hydroxylauroyl-CoA  (intracellular)
   Genes: Nwat_1383 or Nwat_2284

15. primary_alcohol:NAD+ oxidoreductase, EC 1.1.1.1, 1.1.1.71
   H(+) + NADH(2-) + aldehyde <=> NAD(+) + a primary alcohol  (intracellular)
   Genes: Nwat_1687

16. (S)-3-Hydroxytetradecanoyl-CoA:NAD+ oxidoreductase, EC 1.1.1.211, 1.1.1.35
   H(+) + NADH(2-) + 3-oxotetradecanoyl-CoA <=> (S)-3-hydroxytetradecanoyl-CoA + NAD(+)  (intracellular)
   Genes: Nwat_1383 or Nwat_2284

17. (S)-3-Hydroxytetradecanoyl-CoA hydro-lyase, EC 4.2.1.17, 4.2.1.74
   H2O + trans-tetradec-2-enoyl-CoA <=> (S)-3-hydroxytetradecanoyl-CoA  (intracellular)
   Genes: Nwat_1383 or Nwat_2284

18. Aldehyde:NAD+ oxidoreductase, EC 1.2.1.3, 1.2.1.5
   H2O + aldehyde + NAD(+) <=> 2 H(+) + NADH(2-) + fatty acid anion  (intracellular)
   Genes: Nwat_1444 or Nwat_3005 or MetaCyc_GHXU_1474_MONOMER or MetaCyc_GHXU_2770_MONOMER or MetaCyc_GHXU_3055_MONOMER

19. Decanoyl-CoA:(acceptor) 2,3-oxidoreductase, EC 1.3.3.6, 1.3.8.7, 1.3.8.8, 1.3.99.-, 1.3.99.13, 1.3.99.3
   H(+) + FADH2 + trans-dec-2-enoyl-CoA <=> H(+) + decanoyl-CoA + FAD  (intracellular)
   Genes: Nwat_1381

20. Decanoyl-CoA:acetyl-CoA C-acyltransferase, EC 2.3.1.155, 2.3.1.16, 2.3.1.9
   CoA + 3-oxolauroyl-CoA <=> acetyl-CoA(4-) + decanoyl-CoA  (intracellular)
   Genes: Nwat_1382

21. butanoyl-CoA:acetyl-CoA C-butanoyltransferase, EC 2.3.1.155, 2.3.1.16, 2.3.1.9
   CoA + 3-oxohexanoyl-CoA <=> acetyl-CoA(4-) + butanoyl-CoA  (intracellular)
   Genes: Nwat_2283 or Nwat_1382

22. Hexanoyl-CoA:acetyl-CoA C-acyltransferase, EC 2.3.1.155, 2.3.1.16, 2.3.1.9
   CoA + 3-oxooctanoyl-CoA <=> acetyl-CoA(4-) + hexanoyl-CoA  (intracellular)
   Genes: Nwat_1382

23. Octanoyl-CoA:acetyl-CoA C-acyltransferase, EC 2.3.1.155, 2.3.1.16, 2.3.1.9
   CoA + 3-oxodecanoyl-CoA <=> acetyl-CoA(4-) + octanoyl-CoA(4-)  (intracellular)
   Genes: Nwat_1382

24. Lauroyl-CoA:acetyl-CoA C-acyltransferase, EC 2.3.1.155, 2.3.1.16, 2.3.1.9
   CoA + 3-oxotetradecanoyl-CoA <=> acetyl-CoA(4-) + lauroyl-CoA(4-)  (intracellular)
   Genes: Nwat_1382

25. myristoyl-CoA:acetylCoA C-myristoyltransferase, EC 2.3.1.155, 2.3.1.16, 2.3.1.9
   CoA + 3-oxopalmitoyl-CoA(4-) <=> acetyl-CoA(4-) + myristoyl-CoA(4-)  (intracellular)
   Genes: Nwat_1382

26. Acetyl-CoA:acetyl-CoA C-acetyltransferase, EC 2.3.1.16, 2.3.1.9
   CoA + acetoacetyl-CoA(4-) <=> 2 acetyl-CoA(4-)  (intracellular)
   Genes: Nwat_2283

27. Tetradecanoyl-CoA:(acceptor) 2,3-oxidoreductase, EC 1.3.3.6, 1.3.8.7, 1.3.8.8, 1.3.8.9, 1.3.99.-, 1.3.99.13, 1.3.99.3
   H(+) + myristoyl-CoA(4-) + FAD <=> H(+) + FADH2 + trans-tetradec-2-enoyl-CoA  (intracellular)
   Genes: Nwat_1381

28. Lauroyl-CoA:(acceptor) 2,3-oxidoreductase, EC 1.3.3.6, 1.3.8.7, 1.3.8.8, 1.3.99.-, 1.3.99.13, 1.3.99.3
   H(+) + lauroyl-CoA(4-) + FAD <=> H(+) + FADH2 + trans-dodec-2-enoyl-CoA(4-)  (intracellular)
   Genes: Nwat_1381

29. Octanoyl-CoA:oxygen 2-oxidoreductase, EC 1.3.3.6, 1.3.8.7, 1.3.8.8, 1.3.99.-, 1.3.99.13, 1.3.99.3
   H(+) + octanoyl-CoA(4-) + FAD <=> H(+) + FADH2 + trans-oct-2-enoyl-CoA  (intracellular)
   Genes: Nwat_1381

30. Hexanoyl-CoA:(acceptor) 2,3-oxidoreductase, EC 1.3.3.6, 1.3.8.1, 1.3.8.7, 1.3.8.8, 1.3.99.-, 1.3.99.13, 1.3.99.2, 1.3.99.3
   H(+) + FADH2 + trans-hex-2-enoyl-CoA <=> H(+) + hexanoyl-CoA + FAD  (intracellular)
   Genes: Nwat_1381

31. Butanoyl-CoA:oxygen 2-oxidoreductase, EC 1.3.3.6, 1.3.8.1, 1.3.8.7, 1.3.99.-, 1.3.99.2, 1.3.99.3
   H(+) + crotonoyl-CoA(4-) + FADH2 <=> H(+) + butanoyl-CoA + FAD  (intracellular)
   Genes: Nwat_1381

32. Long-chain-fatty-acid:[acyl-carrier-protein] ligase (AMP-forming), EC 6.2.1.20
   ATP + oleate + holo-[acyl-carrier protein] <=> diphosphate(3-) + AMP + acyl-[acyl-carrier protein]  (intracellular)
   Genes: Nwat_2226

33. Palmitate:CoA ligase (AMP-forming), EC 6.2.1.12, 6.2.1.3
   diphosphate(3-) + AMP + palmitoyl-CoA <=> palmitate + CoA + ATP  (intracellular)
   Genes: Nwat_2285 or MetaCyc_GHXU_1788_MONOMER

34. cis,cis-3,6-Dodecadienoyl-CoA delta3-cis-delta2-trans-isomerase, EC 5.3.3.8
   trans,cis-Lauro-2,6-dienoyl-CoA <=> cis,cis-3,6-Dodecadienoyl-CoA  (intracellular)
   Genes: Nwat_1383 or Nwat_2284